One subsystem of AAA028K15 (celawson87/reverseEcology), a genome-scale metabolic model of an organism or community that the file does not name: 5 reactions and 6 genes.
The model file names no subsystems; reactions are grouped by the subsystem or pathway that their identifiers have in BiGG, VMH, KEGG or MetaCyc, so a group may be only a fragment of its pathway.

1. L-threonine ammonia-lyase, EC 4.3.1.19
   L-Threonine => 2-Oxobutyrate  (cytosol)
   Genes: AAA028K15_CDS_544

2. ATP:(R)-glycerate 3-phosphotransferase, EC 2.7.1.31
   Glycerate <=> 3-Phosphoglycerate  (cytosol)
   Genes: AAA028K15_CDS_451

3. L-O-Phosphoserine phosphohydrolase, EC 3.1.3.3
   phosphoserine => L-Serine  (cytosol)
   Genes: AAA028K15_CDS_655

4. L-Serine hydro-lyase (adding indoleglycerol-phosphate), EC 4.2.1.20
   L-Serine + Indoleglycerol phosphate => L-Tryptophan + Glyceraldehyde3-phosphate  (cytosol)
   Genes: AAA028K15_CDS_627 and AAA028K15_CDS_628

5. choline dehydrogenase, EC 1.1.1.1
   Choline <=> Betaine aldehyde  (cytosol)
   Genes: AAA028K15_CDS_471

Genes: AAA028K15_CDS_544, AAA028K15_CDS_627, AAA028K15_CDS_628, AAA028K15_CDS_451, AAA028K15_CDS_655, AAA028K15_CDS_471

Subsystem: Glycine, serine and threonine metabolism